One subsystem of Lactobacillus plantarum strain Lp90 (Tjmoutinho/Lactobacillus), a genome-scale metabolic model of Lactiplantibacillus plantarum: 10 reactions and 8 genes.
The model file names no subsystems; reactions are grouped by the subsystem or pathway that their identifiers have in BiGG, VMH, KEGG or MetaCyc, so a group may be only a fragment of its pathway.

- Dihydroneopterin <-> Glycolaldehyde + 6-hydroxymethyl dihydropterin in the cytosol. 2-amino-4-hydroxy-6-(D-erythro-1,2,3-trihydroxypropyl)-7,8-dihydropteridine glycolaldehyde-lyase (EC 4.1.2.25), encoded by 1590_._142_._peg_._2952.
- ATP + 6-hydroxymethyl dihydropterin <-> AMP + H+ + 2-Amino-4-hydroxy-6-hydroxymethyl-7-8-dihydropteridinediphosphate in the cytosol. ATP:2-amino-4-hydroxy-6-hydroxymethyl-7,8-dihydropteridine 6'-pyrophosphotransferase (EC 2.7.6.3), encoded by 1590_._142_._peg_._2951.
- ABEE + 2-Amino-4-hydroxy-6-hydroxymethyl-7-8-dihydropteridinediphosphate -> PPi + H+ + Dihydropteroate in the cytosol. 2-amino-4-hydroxy-6-hydroxymethyl-7,8-dihydropteridine-diphosphate:4-aminobenzoate 2-amino-4-hydroxydihydropteridine-6-methenyltransferase (EC 2.5.1.15), encoded by 1590_._142_._peg_._2947 or 1590_._142_._peg_._1860.
- ABEE + 6-hydroxymethyl dihydropterin <-> H2O + Dihydropteroate in the cytosol. 2-amino-4-hydroxy-6-hydroxymethyl-7,8-dihydropteridine:4-aminobenzoate 2-amino-4-hydroxydihydropteridine-6-methenyltransferase (EC 2.5.1.15), encoded by 1590_._142_._peg_._2947 or 1590_._142_._peg_._1860.
- ATP + L-Glutamate + Dihydropteroate -> ADP + Phosphate + H+ + Dihydrofolate in the cytosol. 7,8-dihydropteroate:L-glutamate ligase (ADP-forming) (EC 6.3.2.12, 6.3.2.17), encoded by (1590_._142_._peg_._2134 or 1590_._142_._peg_._2949) and (1590_._142_._peg_._2134 or 1590_._142_._peg_._2949).
- H2O + GTP -> Formamidopyrimidine nucleoside triphosphate in the cytosol. GTP 8,9-hydrolase (EC 3.5.4.16), encoded by 1590_._142_._peg_._2950 or 1590_._142_._peg_._2966.
- H2O + Formamidopyrimidine nucleoside triphosphate <-> Formate + H+ + 2,5-Diaminopyrimidine nucleoside triphosphate in the cytosol. formamidopyrimidine nucleoside triphosphate amidohydrolase (EC 3.5.4.16), encoded by 1590_._142_._peg_._2950 or 1590_._142_._peg_._2966.
- 2,5-Diaminopyrimidine nucleoside triphosphate <-> 2,5-Diamino-6-(5'-triphosphoryl-3',4'-trihydroxy-2'-oxopentyl)- amino-4-oxopyrimidine in the cytosol. 2,5-Diaminopyrimidine nucleoside triphosphate mutase (EC 3.5.4.16), encoded by 1590_._142_._peg_._2950 or 1590_._142_._peg_._2966.
- 2,5-Diamino-6-(5'-triphosphoryl-3',4'-trihydroxy-2'-oxopentyl)- amino-4-oxopyrimidine -> H2O + 7,8-Dihydroneopterin 3'-triphosphate in the cytosol. 2-Amino-4-hydroxy-6-(erythro-1,2,3-trihydroxypropyl) dihydropteridine triphosphate hydrolase (EC 3.5.4.16), encoded by 1590_._142_._peg_._2950 or 1590_._142_._peg_._2966.
- ATP + L-Glutamate + Tetrahydrofolate -> ADP + Phosphate + H+ + THF-L-glutamate in the cytosol. Tetrahydrofolate:L-glutamate gamma-ligase (ADP-forming) (EC 6.3.2.17), encoded by (1590_._142_._peg_._2134 or 1590_._142_._peg_._2949) and (1590_._142_._peg_._2134 or 1590_._142_._peg_._2949).

Genes: 1590_._142_._peg_._2947, 1590_._142_._peg_._1860, 1590_._142_._peg_._2952, 1590_._142_._peg_._2950, 1590_._142_._peg_._2966, 1590_._142_._peg_._2951, 1590_._142_._peg_._2134, 1590_._142_._peg_._2949

Subsystem: Folate biosynthesis